lupulone and humulone biosynthesis in Brevundimonas naejangsanensis
Subsystem of Brevundimonas-naejangsanensis (paromita98/RECONSTRUCTION-OF-GENOME-SCALE-METABOLIC-MODEL), a genome-scale metabolic model of Brevundimonas naejangsanensis. It holds 3 reactions and 1 gene.

1. Acetate:CoA ligase (AMP-forming), EC 6.2.1.1
   ATP + CoA + Acetate => PPi + H+ + AMP + Acetyl-CoA  (cytosol)
   Genes: NZ_CP032707_1_1625124_1623208

2. ATP:acetate adenylyltransferase, EC 6.2.1.1
   ATP + Acetate => PPi + Acetyl adenylate  (cytosol)
   Genes: NZ_CP032707_1_1625124_1623208

3. acetyl adenylate:CoA acetyltransferase, EC 6.2.1.1
   CoA + Acetyl adenylate => H+ + AMP + Acetyl-CoA  (cytosol)
   Genes: NZ_CP032707_1_1625124_1623208